Nitrotoluene degradation in Colwellia psychrerythraea (strain 34H / ATCC BAA-681)
Subsystem of Path2Models BMID000000141798, a genome-scale metabolic model of Colwellia psychrerythraea (strain 34H / ATCC BAA-681). It holds 3 reactions and 2 genes.
The model assigns no subsystems; reactions are grouped by the KEGG pathway of their KEGG reaction, so a group may be only a fragment of its pathway. Arrows are two-way because the pipeline did not curate directions.

1. R08042, EC 1.-.-.-
   H2O + 2-hydroxylamino-4,6-dinitrotoluene + 2 NAD(+) <-> 2 H(+) + 2 NADH(2-) + 2,4,6-trinitrotoluene  (intracellular)
   Genes: CPS_1778 or CPS_4747

2. R08017, EC 1.-.-.-
   2 H(+) + 2 NADH(2-) + 2,4,6-trinitrotoluene <-> 4-hydroxylamino-2,6-dinitrotoluene + H2O + 2 NAD(+)  (intracellular)
   Genes: CPS_1778 or CPS_4747

3. R08014, EC 1.-.-.-, 1.7.1.-
   2 H(+) + 2,4,6-trinitrotoluene + 2 NADPH <-> 4-hydroxylamino-2,6-dinitrotoluene + H2O + 2 NADP(+)  (intracellular)
   Genes: CPS_1778 or CPS_4747